Glycolysis/gluconeogenesis in Escherichia coli P0301867 3
Subsystem of AGORA2 Escherichia coli P0301867 3, a genome-scale metabolic model of Escherichia coli P0301867 3, version 2.01. It holds 33 reactions and 41 genes.

reaction | equation | compartment | EC | gene rule | PMID
6PHBG: 6-phospho-beta-glucosidase | H2O + Salicin 6-phosphate → 2-(Hydroxymethyl)phenol + D-Glucose 6-phosphate | cytosol | 3.2.1.86 | ECP03018673_RS15940 or ECP03018673_RS08890 or ECP03018673_RS20995 | -
G6PI: alpha-D-Glucose 6-phosphate ketol-isomerase | D-Glucose 6-phosphate ⇌ beta-D-glucose 6-phosphate | cytosol | 5.3.1.9 | ECP03018673_RS22685 | -
G6PI3: beta-D-Glucose 6-phosphate ketol-isomerase | beta-D-glucose 6-phosphate ⇌ D-Fructose 6-phosphate | cytosol | 5.3.1.9 | ECP03018673_RS22685 | -
PFK: Phosphofructokinase | ATP + D-Fructose 6-phosphate → ADP + D-Fructose 1,6-bisphosphate + H+ | cytosol | 2.7.1.11 | 1116067.3.1941_23.peg or 1116067.3.4420_22.peg | -
FBA: Fructose-Bisphosphate Aldolase | D-Fructose 1,6-bisphosphate ⇌ Dihydroxyacetone phosphate + Glyceraldehyde 3-phosphate | cytosol | 4.1.2.13 | 1116067.3.2343_4.peg or 1116067.3.3181_5.peg | -
TPI: Triose-Phosphate Isomerase | Dihydroxyacetone phosphate ⇌ Glyceraldehyde 3-phosphate | cytosol | 5.3.1.1 | 1116067.3.4424_45.peg | -
GAPD: Glyceraldehyde-3-Phosphate Dehydrogenase | Glyceraldehyde 3-phosphate + NAD+ + phosphate ⇌ 3-Phospho-D-glyceroyl phosphate + H+ + NADH | cytosol | 1.2.1.12, 1.2.1.59 | 1116067.3.1554_11.peg | -
ACYP: Acylphosphatase | 3-Phospho-D-glyceroyl phosphate + H2O → 3-Phospho-D-glycerate + H+ + phosphate | cytosol | 3.6.1.7 | ECP03018673_RS05285 | -
PGK: Phosphoglycerate Kinase | 3-Phospho-D-glycerate + ATP ⇌ 3-Phospho-D-glyceroyl phosphate + ADP | cytosol | 2.7.2.3 | 1116067.3.3182_30.peg | -
PGM: Phosphoglycerate Mutase | D-Glycerate 2-phosphate ⇌ 3-Phospho-D-glycerate | cytosol | 5.4.2.1, 5.4.2.11, 5.4.2.12 | 1116067.3.55_33.peg or 1116067.3.757_33.peg | -
FBP: Fructose-Bisphosphatase | D-Fructose 1,6-bisphosphate + H2O → D-Fructose 6-phosphate + phosphate | cytosol | 3.1.3.11 | 1116067.3.3186_10.peg or 1116067.3.4430_10.peg or 1116067.3.4755_8.peg | -
PGI: Glucose-6-Phosphate Isomerase | D-Glucose 6-phosphate ⇌ D-Fructose 6-phosphate | cytosol | 5.3.1.9 | 1116067.3.4523_27.peg | -
PGMT2: phosphoglucomutase | beta D-Glucose 1-phosphate ⇌ beta-D-glucose 6-phosphate | cytosol | 5.4.2.2 | ECP03018673_RS07555 | -
PGMT: Phosphoglucomutase | D-Glucose 1-phosphate ⇌ D-Glucose 6-phosphate | cytosol | 5.4.2.2, 5.4.2.5, 5.4.2.8 | ECP03018673_RS03500 | -
6PHBG2: Salicin 6 phosphate glucohydrolase | H2O + Salicin 6-phosphate → 2-(Hydroxymethyl)phenol + beta-D-glucose 6-phosphate | cytosol | 3.2.1.86 | ECP03018673_RS14895 or (ECP03018673_RS20995 or ECP03018673_RS08890 or ECP03018673_RS15940) | -
AB6PGH: Arbutin 6-phosphate glucohydrolase | Arbutin 6-phosphate + H2O → D-Glucose 6-phosphate + Hydroquinone | cytosol | 3.2.1.86 | ECP03018673_RS15940 or ECP03018673_RS20995 or ECP03018673_RS08890 | -
AB6PGH2: Arbutin 6-phosphate glucohydrolase | Arbutin 6-phosphate + H2O → beta-D-glucose 6-phosphate + Hydroquinone | cytosol | 3.2.1.86 | ECP03018673_RS14895 or (ECP03018673_RS08890 or ECP03018673_RS20995 or ECP03018673_RS15940) | -
ACS: Acetyl Coenzyme A Synthetase | Acetate + ATP + CoA → Acetyl-CoA + AMP + Diphosphate | cytosol | 6.2.1.1 | ECP03018673_RS22930 | -
PDHbr: pyruvate dehydrogenase (dihydrolipoamide) reversible | S-Acetyldihydrolipoamide + CoA ⇌ Acetyl-CoA + dihydrolipoamide | cytosol | 2.3.1.12 | ECP03018673_RS00920 | -
PDHc: pyruvate dehydrogenase (dihydrolipoamide dehydrogenase) | dihydrolipoamide + NAD+ → H+ + lipoamide + NADH | cytosol | 1.8.1.4 | ECP03018673_RS00925 or ECP03018673_RS00925 or ECP03018673_RS01675 | -
ALCD2x: alcohol dehydrogenase (ethanol) | Ethanol + NAD+ ⇌ Acetaldehyde + H+ + NADH | cytosol | 1.1.1.1, 1.1.1.71 | ECP03018673_RS29330 or ECP03018673_RS20140 or ECP03018673_RS01795 or ECP03018673_RS06665 or ECP03018673_RS28385 | -
BGLA1: 6-phospho-beta-glucosidase | 6-Phospho-beta-D-glucosyl-(1,4)-D-glucose + H2O → D-Glucose 6-phosphate + D-glucose | cytosol | 3.2.1.86 | ECP03018673_RS20995 or ECP03018673_RS08890 or ECP03018673_RS15940 | -
GALM1r: aldose 1-epimerase (glucose), reversible | beta D-glucose ⇌ D-glucose | cytosol | 5.1.3.3 | ECP03018673_RS03845 | -
HEX1: Hexokinase (D-Glucose:ATP) | ATP + D-glucose → ADP + D-Glucose 6-phosphate + H+ | cytosol | 2.7.1.1, 2.7.1.2 | ECP03018673_RS13370 | -
ENO: Enolase | D-Glycerate 2-phosphate ⇌ H2O + Phosphoenolpyruvate | cytosol | 4.2.1.11 | 1116067.3.3012_3.peg | -
PYK: Pyruvate Kinase | ADP + H+ + Phosphoenolpyruvate → ATP + Pyruvate | cytosol | 2.7.1.40 | 1116067.3.1894_36.peg or 1116067.3.2081_36.peg | -
LDH_L: L-Lactate Dehydrogenase | L-lactate + NAD+ ⇌ H+ + NADH + Pyruvate | cytosol | 1.1.1.27 | ECP03018673_RS20250 | -
PPS: phosphoenolpyruvate synthase | ATP + H2O + Pyruvate → AMP + 2 H+ + Phosphoenolpyruvate + phosphate | cytosol | 2.7.9.2 | ECP03018673_RS09755 | -
FRUK: fructose-1-phosphate kinase | ATP + D-Fructose 1-phosphate → ADP + D-Fructose 1,6-bisphosphate + H+ | cytosol | 2.7.1.56 | ECP03018673_RS12235 and unknown gene | -
G1PPi: Glucose-1-phosphatase, irreversible | D-Glucose 1-phosphate + H2O → D-glucose + phosphate | cytosol | - | ECP03018673_RS05460 | -
GLGC: glucose-1-phosphate adenylyltransferase | ATP + D-Glucose 1-phosphate + H+ → ADP alpha-D-glucoside(2-) + Diphosphate | cytosol | 2.7.7.27 | ECP03018673_RS19245 and unknown gene | -
HEXb: ATPD-glucose 6-phosphotransferase | ATP + beta D-glucose → ADP + beta-D-glucose 6-phosphate + H+ | cytosol | 2.7.1.1 | ECP03018673_RS13370 | -
PFK_2: Phosphofructokinase | ATP + D-Tagatose 6-phosphate → ADP + H+ + D-Tagatose 1,6-biphosphate | cytosol | 2.7.1.11 | (unknown gene and ECP03018673_RS12235) or ECP03018673_RS22155 | -

Genes: ECP03018673_RS15940, ECP03018673_RS08890, ECP03018673_RS20995, ECP03018673_RS14895, ECP03018673_RS22930, ECP03018673_RS05285, ECP03018673_RS29330, ECP03018673_RS20140, ECP03018673_RS01795, ECP03018673_RS06665, ECP03018673_RS28385, 1116067.3.3012_3.peg, 1116067.3.2343_4.peg, 1116067.3.3181_5.peg, 1116067.3.3186_10.peg, 1116067.3.4430_10.peg, 1116067.3.4755_8.peg, ECP03018673_RS12235, ECP03018673_RS05460, ECP03018673_RS22685, ECP03018673_RS03845, 1116067.3.1554_11.peg, ECP03018673_RS19245, ECP03018673_RS13370, ECP03018673_RS20250, ECP03018673_RS00920, ECP03018673_RS00925, ECP03018673_RS01675, 1116067.3.1941_23.peg, 1116067.3.4420_22.peg, ECP03018673_RS22155, 1116067.3.4523_27.peg, 1116067.3.3182_30.peg, 1116067.3.55_33.peg, 1116067.3.757_33.peg, ECP03018673_RS03500, ECP03018673_RS07555, ECP03018673_RS09755, 1116067.3.1894_36.peg, 1116067.3.2081_36.peg, 1116067.3.4424_45.peg